One subsystem of iNovo_base_2022 (GLBRC/iNovo), a genome-scale metabolic model of an organism or community that the file does not name: 4 reactions and 9 genes.
The model file names no subsystems; reactions are grouped by the subsystem or pathway that their identifiers have in BiGG, VMH, KEGG or MetaCyc, so a group may be only a fragment of its pathway.

1. L-Phenylalanine:2-oxoglutarate aminotransferase
   Phenylalanine + 2-Oxoglutarate <-> Phenylpyruvate + L-glutamate  (cytosol)
   Genes: SARO_RS02235 or SARO_RS03470 or SARO_RS03955

2. succinyl-CoA acetyl-CoA C-acyltransferase
   CoA + 3-oxoadipyl-CoA -> Succinyl-CoA + Acetyl-CoA  (cytosol)
   Genes: SARO_RS04340

3. 4-hydroxy-2-oxopentanoate hydrolase
   2-oxopent-4-enoate + H2O -> 4-hydroxy-2-oxopentanoate  (cytosol)
   Genes: SARO_RS17075 or SARO_RS18430 or SARO_RS19315

4. 4-hydroxy-2-pentanoate pyruvate-lyase
   4-hydroxy-2-oxopentanoate -> Acetaldehyde + Pyruvate  (cytosol)
   Genes: SARO_RS17065 or SARO_RS19305

Subsystem: Phenylalanine metabolism